Peptide metabolism in Carnobacterium maltaromaticum
Subsystem of Carnobacterium_maltaromaticum_S39_bc39_testmultiplegenomes (TheMEMOLab/SalmonMicrobialGenomeAtlas_SMGA), a genome-scale metabolic model of Carnobacterium maltaromaticum. It holds 18 reactions and 4 genes.

reaction | equation | compartment | EC | gene rule | PMID
ALAASP1c: Hydrolysis of L-alanyl-L-aspartate | L-alanyl-L-aspartate + Water ⇌ L-alanine + L-aspartate | cytosol | - | (Carnobacterium_maltaromaticum_S39_bc39__testmultiplegenomes.RAST.CDS.1191 or Carnobacterium_maltaromaticum_S39_bc39__testmultiplegenomes.RAST.CDS.3481) or (Carnobacterium_maltaromaticum_S39_bc39__testmultiplegenomes.RAST.CDS.3018 or Carnobacterium_maltaromaticum_S39_bc39__testmultiplegenomes.RAST.CDS.3019) | -
ALAGLN1c: Hydrolysis of L-alanyl-L-glutamine | L-alanyl-L-glutamine + Water ⇌ L-alanine + L-glutamine | cytosol | - | (Carnobacterium_maltaromaticum_S39_bc39__testmultiplegenomes.RAST.CDS.3481 or Carnobacterium_maltaromaticum_S39_bc39__testmultiplegenomes.RAST.CDS.1191) or (Carnobacterium_maltaromaticum_S39_bc39__testmultiplegenomes.RAST.CDS.3019 or Carnobacterium_maltaromaticum_S39_bc39__testmultiplegenomes.RAST.CDS.3018) | -
ALAGLU1c: Hydrolysis of L-alanyl-L-glutamate | L-alanyl-L-glutamate + Water ⇌ L-alanine + L-glutamate | cytosol | - | (Carnobacterium_maltaromaticum_S39_bc39__testmultiplegenomes.RAST.CDS.3481 or Carnobacterium_maltaromaticum_S39_bc39__testmultiplegenomes.RAST.CDS.1191) or (Carnobacterium_maltaromaticum_S39_bc39__testmultiplegenomes.RAST.CDS.3019 or Carnobacterium_maltaromaticum_S39_bc39__testmultiplegenomes.RAST.CDS.3018) | -
ALAGLY1c: Hydrolysis of L-alanylglycine | L-alanylglycine + Water ⇌ L-alanine + Glycine | cytosol | - | (Carnobacterium_maltaromaticum_S39_bc39__testmultiplegenomes.RAST.CDS.3481 or Carnobacterium_maltaromaticum_S39_bc39__testmultiplegenomes.RAST.CDS.1191) or (Carnobacterium_maltaromaticum_S39_bc39__testmultiplegenomes.RAST.CDS.3018 or Carnobacterium_maltaromaticum_S39_bc39__testmultiplegenomes.RAST.CDS.3019) | -
ALAHIS1c: Hydrolysis of L-alanyl-L-histidine | L-alanyl-L-histidine + Water ⇌ L-alanine + L-histidine | cytosol | - | (Carnobacterium_maltaromaticum_S39_bc39__testmultiplegenomes.RAST.CDS.1191 or Carnobacterium_maltaromaticum_S39_bc39__testmultiplegenomes.RAST.CDS.3481) or (Carnobacterium_maltaromaticum_S39_bc39__testmultiplegenomes.RAST.CDS.3018 or Carnobacterium_maltaromaticum_S39_bc39__testmultiplegenomes.RAST.CDS.3019) | -
ALALEU1c: Hydrolysis of L-alanyl-L-leucine | L-alanyl-L-leucine + Water ⇌ L-alanine + L-leucine | cytosol | - | (Carnobacterium_maltaromaticum_S39_bc39__testmultiplegenomes.RAST.CDS.1191 or Carnobacterium_maltaromaticum_S39_bc39__testmultiplegenomes.RAST.CDS.3481) or (Carnobacterium_maltaromaticum_S39_bc39__testmultiplegenomes.RAST.CDS.3019 or Carnobacterium_maltaromaticum_S39_bc39__testmultiplegenomes.RAST.CDS.3018) | -
ALATHR1c: Hydrolysis of L-alanyl-L-threonine | L-alanyl-L-threonine + Water ⇌ L-alanine + L-threonine | cytosol | - | (Carnobacterium_maltaromaticum_S39_bc39__testmultiplegenomes.RAST.CDS.3481 or Carnobacterium_maltaromaticum_S39_bc39__testmultiplegenomes.RAST.CDS.1191) or (Carnobacterium_maltaromaticum_S39_bc39__testmultiplegenomes.RAST.CDS.3018 or Carnobacterium_maltaromaticum_S39_bc39__testmultiplegenomes.RAST.CDS.3019) | -
METALA1c: Hydrolysis of L-methionyl-L-alanine | Water + L-methionyl-L-alanine ⇌ L-alanine + L-methionine | cytosol | - | (Carnobacterium_maltaromaticum_S39_bc39__testmultiplegenomes.RAST.CDS.1191 or Carnobacterium_maltaromaticum_S39_bc39__testmultiplegenomes.RAST.CDS.3481) or (Carnobacterium_maltaromaticum_S39_bc39__testmultiplegenomes.RAST.CDS.3018 or Carnobacterium_maltaromaticum_S39_bc39__testmultiplegenomes.RAST.CDS.3019) | -
GLYMET1c: Hydrolysis of Glycyl-L-methionine | Glycyl-L-methionine + Water ⇌ Glycine + L-methionine | cytosol | - | (Carnobacterium_maltaromaticum_S39_bc39__testmultiplegenomes.RAST.CDS.1191 or Carnobacterium_maltaromaticum_S39_bc39__testmultiplegenomes.RAST.CDS.3481) or (Carnobacterium_maltaromaticum_S39_bc39__testmultiplegenomes.RAST.CDS.3019 or Carnobacterium_maltaromaticum_S39_bc39__testmultiplegenomes.RAST.CDS.3018) | -
GLYASN1c: Hydrolysis of Glycyl-L-asparagine | Glycyl-L-asparagine + Water ⇌ L-asparagine + Glycine | cytosol | - | (Carnobacterium_maltaromaticum_S39_bc39__testmultiplegenomes.RAST.CDS.1191 or Carnobacterium_maltaromaticum_S39_bc39__testmultiplegenomes.RAST.CDS.3481) or (Carnobacterium_maltaromaticum_S39_bc39__testmultiplegenomes.RAST.CDS.3019 or Carnobacterium_maltaromaticum_S39_bc39__testmultiplegenomes.RAST.CDS.3018) | -
GLYASP1c: Hydrolysis of Glycyl-L-aspartate | Glycyl-L-aspartate + Water ⇌ L-aspartate + Glycine | cytosol | - | (Carnobacterium_maltaromaticum_S39_bc39__testmultiplegenomes.RAST.CDS.1191 or Carnobacterium_maltaromaticum_S39_bc39__testmultiplegenomes.RAST.CDS.3481) or (Carnobacterium_maltaromaticum_S39_bc39__testmultiplegenomes.RAST.CDS.3018 or Carnobacterium_maltaromaticum_S39_bc39__testmultiplegenomes.RAST.CDS.3019) | -
GLYGLN1c: Hydrolysis of Glycyl-L-glutamine | Glycyl-L-glutamine + Water ⇌ L-glutamine + Glycine | cytosol | - | (Carnobacterium_maltaromaticum_S39_bc39__testmultiplegenomes.RAST.CDS.1191 or Carnobacterium_maltaromaticum_S39_bc39__testmultiplegenomes.RAST.CDS.3481) or (Carnobacterium_maltaromaticum_S39_bc39__testmultiplegenomes.RAST.CDS.3019 or Carnobacterium_maltaromaticum_S39_bc39__testmultiplegenomes.RAST.CDS.3018) | -
GLYGLU1c: Hydrolysis of Glycyl-L-glutamate | Glycyl-L-glutamate + Water ⇌ L-glutamate + Glycine | cytosol | - | (Carnobacterium_maltaromaticum_S39_bc39__testmultiplegenomes.RAST.CDS.3481 or Carnobacterium_maltaromaticum_S39_bc39__testmultiplegenomes.RAST.CDS.1191) or (Carnobacterium_maltaromaticum_S39_bc39__testmultiplegenomes.RAST.CDS.3019 or Carnobacterium_maltaromaticum_S39_bc39__testmultiplegenomes.RAST.CDS.3018) | -
GLYLEUHYDROc: Hydrolysis of Glycylleucine | Glycylleucine + Water ⇌ Glycine + L-leucine | cytosol | 3.4.11.2 | (Carnobacterium_maltaromaticum_S39_bc39__testmultiplegenomes.RAST.CDS.3481 or Carnobacterium_maltaromaticum_S39_bc39__testmultiplegenomes.RAST.CDS.1191) or (Carnobacterium_maltaromaticum_S39_bc39__testmultiplegenomes.RAST.CDS.3019 or Carnobacterium_maltaromaticum_S39_bc39__testmultiplegenomes.RAST.CDS.3018) | -
GLYPHEHYc: Hydrolysis of Glycylphenylalanine | Glycylphenylalanine + Water ⇌ Glycine + L-phenylalanine | cytosol | 3.4.11.2, 3.4.13 | (Carnobacterium_maltaromaticum_S39_bc39__testmultiplegenomes.RAST.CDS.1191 or Carnobacterium_maltaromaticum_S39_bc39__testmultiplegenomes.RAST.CDS.3481) or (Carnobacterium_maltaromaticum_S39_bc39__testmultiplegenomes.RAST.CDS.3018 or Carnobacterium_maltaromaticum_S39_bc39__testmultiplegenomes.RAST.CDS.3019) | -
GLYPROPRO1c: Hydrolysis of Prolylglycine | Glycylproline + Water ⇌ Glycine + L-proline | cytosol | 3.4.13.18 | (Carnobacterium_maltaromaticum_S39_bc39__testmultiplegenomes.RAST.CDS.1191 or Carnobacterium_maltaromaticum_S39_bc39__testmultiplegenomes.RAST.CDS.3481) or (Carnobacterium_maltaromaticum_S39_bc39__testmultiplegenomes.RAST.CDS.3019 or Carnobacterium_maltaromaticum_S39_bc39__testmultiplegenomes.RAST.CDS.3018) | -
GLYTYR1c: Hydrolysis of Glycyl-L-tyrosine | Glycyl-L-tyrosine + Water ⇌ Glycine + L-tyrosine | cytosol | - | (Carnobacterium_maltaromaticum_S39_bc39__testmultiplegenomes.RAST.CDS.1191 or Carnobacterium_maltaromaticum_S39_bc39__testmultiplegenomes.RAST.CDS.3481) or (Carnobacterium_maltaromaticum_S39_bc39__testmultiplegenomes.RAST.CDS.3018 or Carnobacterium_maltaromaticum_S39_bc39__testmultiplegenomes.RAST.CDS.3019) | -
AMPTASEGC: Gly-Cys aminopeptidase | Gly-Cys + Water → L-cysteine + Glycine | cytosol | - | (Carnobacterium_maltaromaticum_S39_bc39__testmultiplegenomes.RAST.CDS.1191 or Carnobacterium_maltaromaticum_S39_bc39__testmultiplegenomes.RAST.CDS.3481) or (Carnobacterium_maltaromaticum_S39_bc39__testmultiplegenomes.RAST.CDS.3018 or Carnobacterium_maltaromaticum_S39_bc39__testmultiplegenomes.RAST.CDS.3019) | -